Pentose phosphate pathway in Aliivibrio salmonicida
Subsystem of Aliivibrio_salmonicida_A_A25_bc69__testmultiplegenomes_RAST_fbamodel_SEED_model (TheMEMOLab/SalmonMicrobialGenomeAtlas_SMGA), a genome-scale metabolic model of Aliivibrio salmonicida. It holds 17 reactions and 18 genes.
The model file names no subsystems; reactions are grouped by the subsystem or pathway that their identifiers have in BiGG, VMH, KEGG or MetaCyc, so a group may be only a fragment of its pathway.

1. ATP:2-dehydro-3-deoxy-D-gluconate 6-phosphotransferase (rxn01123_c0), EC 2.7.1.178, 2.7.1.45
   ATP + 2-keto-3-deoxygluconate => ADP + H+ + 2-Keto-3-deoxy-6-phosphogluconate  (cytosol_0)
   Genes: Aliivibrio_salmonicida_A_A25_bc69__testmultiplegenomes.RAST.CDS.4018

2. 2 dehydro 3 deoxy D gluconate 6 phosphate D glyceraldehyde 3 phosphate lyase (rxn03884_c0), EC 4.1.2.-, 4.1.2.14
   2-Keto-3-deoxy-6-phosphogluconate => Pyruvate + Glyceraldehyde3-phosphate  (cytosol_0)
   Genes: Aliivibrio_salmonicida_A_A25_bc69__testmultiplegenomes.RAST.CDS.82 or Aliivibrio_salmonicida_A_A25_bc69__testmultiplegenomes.RAST.CDS.3021 or Aliivibrio_salmonicida_A_A25_bc69__testmultiplegenomes.RAST.CDS.4017

3. sedoheptulose 7 phosphate D glyceraldehyde 3 phosphate glyceronetransferase (rxn01333_c0), EC 2.2.1.2
   Glyceraldehyde3-phosphate + Sedoheptulose7-phosphate <=> D-fructose-6-phosphate + D-Erythrose4-phosphate  (cytosol_0)
   Genes: Aliivibrio_salmonicida_A_A25_bc69__testmultiplegenomes.RAST.CDS.3264

4. Sedoheptulose 7 phosphate D glyceraldehyde 3 phosphate glycolaldehyde transferase (rxn01200_c0), EC 2.2.1.1
   Glyceraldehyde3-phosphate + Sedoheptulose7-phosphate <=> ribose-5-phosphate + D-Xylulose5-phosphate  (cytosol_0)
   Genes: Aliivibrio_salmonicida_A_A25_bc69__testmultiplegenomes.RAST.CDS.436 or Aliivibrio_salmonicida_A_A25_bc69__testmultiplegenomes.RAST.CDS.3265

5. D ribose 5 phosphate aldose ketose isomerase (rxn00777_c0), EC 5.3.1.6
   ribose-5-phosphate <=> D-Ribulose5-phosphate  (cytosol_0)
   Genes: Aliivibrio_salmonicida_A_A25_bc69__testmultiplegenomes.RAST.CDS.2389

6. D-Ribulose-5-phosphate 3-epimerase (rxn01116_c0), EC 5.1.3.1
   D-Ribulose5-phosphate <=> D-Xylulose5-phosphate  (cytosol_0)
   Genes: Aliivibrio_salmonicida_A_A25_bc69__testmultiplegenomes.RAST.CDS.2570

7. ATP D ribose 5 phosphate diphosphotransferase (rxn00770_c0), EC 2.7.6.1
   ATP + ribose-5-phosphate <=> AMP + H+ + PRPP  (cytosol_0)
   Genes: Aliivibrio_salmonicida_A_A25_bc69__testmultiplegenomes.RAST.CDS.777

8. D-Ribose 1,5-phosphomutase (rxn00778_c0), EC 5.4.2.2, 5.4.2.7
   Ribose 1-phosphate <=> ribose-5-phosphate  (cytosol_0)
   Genes: Aliivibrio_salmonicida_A_A25_bc69__testmultiplegenomes.RAST.CDS.508

9. 2 deoxy D ribose 5 phosphate acetaldehyde lyase D glyceraldehyde 3 phosphate forming (rxn00784_c0), EC 4.1.2.4
   deoxyribose-5-phosphate <=> Acetaldehyde + Glyceraldehyde3-phosphate  (cytosol_0)
   Genes: Aliivibrio_salmonicida_A_A25_bc69__testmultiplegenomes.RAST.CDS.506

10. 6-Phospho-D-glucono-1,5-lactone lactonohydrolase (rxn01476_c0), EC 3.1.1.31
   H2O + 6-phospho-D-glucono-1-5-lactone => H+ + 6-Phospho-D-gluconate  (cytosol_0)
   Genes: Aliivibrio_salmonicida_A_A25_bc69__testmultiplegenomes.RAST.CDS.2995

11. 6 Phospho D gluconate hydro lyase2 dehydro 3 deoxy 6 phospho D gluconate forming (rxn01477_c0), EC 4.2.1.12
   6-Phospho-D-gluconate => H2O + 2-Keto-3-deoxy-6-phosphogluconate  (cytosol_0)
   Genes: Aliivibrio_salmonicida_A_A25_bc69__testmultiplegenomes.RAST.CDS.3017

12. 6-Phospho-D-gluconate:NADP+ 2-oxidoreductase (decarboxylating) (rxn01115_c0), EC 1.1.1.351, 1.1.1.44
   NADP + 6-Phospho-D-gluconate => NADPH + CO2 + D-Ribulose5-phosphate  (cytosol_0)
   Genes: Aliivibrio_salmonicida_A_A25_bc69__testmultiplegenomes.RAST.CDS.2996 or Aliivibrio_salmonicida_A_A25_bc69__testmultiplegenomes.RAST.CDS.2996

13. 6-Phospho-D-gluconate hydro-lyase(2-dehydro-3-deoxy-6-phospho-D-gluconate-forming) (rxn15296_c0), EC 4.2.1.12
   6-Phospho-D-gluconate => H2O + 2-Dehydro-3-deoxy-D-galactonate 6-phosphate  (cytosol_0)
   Genes: Aliivibrio_salmonicida_A_A25_bc69__testmultiplegenomes.RAST.CDS.3017

14. ATP:D-Gluconate 6-phosphotransferase (rxn01275_c0), EC 2.7.1.12
   ATP + GLCN => ADP + H+ + 6-Phospho-D-gluconate  (cytosol_0)
   Genes: Aliivibrio_salmonicida_A_A25_bc69__testmultiplegenomes.RAST.CDS.3019 or Aliivibrio_salmonicida_A_A25_bc69__testmultiplegenomes.RAST.CDS.3018

15. ATP:D-ribose 5-phosphotransferase (rxn00772_c0), EC 2.7.1.15
   ATP + D-Ribose => ADP + H+ + ribose-5-phosphate  (cytosol_0)
   Genes: Aliivibrio_salmonicida_A_A25_bc69__testmultiplegenomes.RAST.CDS.1237

16. 2-Deoxy-D-ribose 1-phosphate 1,5-phosphomutase (rxn01986_c0), EC 5.4.2.7
   deoxyribose-1-phosphate <=> deoxyribose-5-phosphate  (cytosol_0)
   Genes: Aliivibrio_salmonicida_A_A25_bc69__testmultiplegenomes.RAST.CDS.508

17. Deoxyribokinase (rxn01987_c0), EC 2.7.1.15
   ADP + H+ + deoxyribose-5-phosphate <=> ATP + Thyminose  (cytosol_0)
   Genes: Aliivibrio_salmonicida_A_A25_bc69__testmultiplegenomes.RAST.CDS.1237